Alternate Carbon Metabolism in Pseudomonas aeruginosa PAO1
Subsystem of pair7_40-310GAP (csiro/PLUM), a genome-scale metabolic model of Pseudomonas aeruginosa PAO1. It holds 22 reactions and 31 genes.
The model file names no subsystems; reactions are grouped by the subsystem or pathway that their identifiers have in BiGG, VMH, KEGG or MetaCyc, so a group may be only a fragment of its pathway.

1. arabinose-5-phosphate isomerase, EC 5.3.1.13
   D-Ribulose 5-phosphate ⇌ D-Arabinose 5-phosphate  (cytosol)
   Genes: PA4457

2. N-acetylglucosamine-6-phosphate deacetylase, EC 3.5.1.25
   N-Acetyl-D-glucosamine 6-phosphate + H2O → Acetate + D-Glucosamine 6-phosphate  (cytosol)
   Genes: PA3758

3. alcohol dehydrogenase (glycerol), EC 1.1.1.21, 1.1.1.72
   D-Glyceraldehyde + H+ + NADH ⇌ Glycerol + NAD+  (cytosol)
   Genes: adhC [PA3629]

4. glycerol kinase, EC 2.7.1.30
   ATP + Glycerol → ADP + sn-Glycerol 3-phosphate + H+  (cytosol)
   Genes: glpK [PA3582] or PA3579 or PA1487

5. glycerol-3-phosphate dehydrogenase (NADP), EC 1.1.1.94
   sn-Glycerol 3-phosphate + NADP+ ⇌ Dihydroxyacetone phosphate + H+ + NADPH  (cytosol)
   Genes: gpsA [PA1614]

6. L-fuculose 1-phosphate aldolase, EC 4.1.2.17
   L-Fuculose 1-phosphate ⇌ Dihydroxyacetone phosphate + L-Lactaldehyde  (cytosol)
   Genes: PA1683

7. aldehyde dehydrogenase (acetaldehyde, NAD), EC 1.2.1.3, 1.2.1.5
   Acetaldehyde + H2O + NAD+ → Acetate + 2 H+ + NADH  (cytosol)
   Genes: exaC [PA1984] or PA4022 or PA0219 or PA5312

8. fatty acid oxidation (Butanoyl-CoA )
   Butanoyl-CoA + FAD + H2O + NAD+ → Acetoacetyl-CoA + FADH2 + H+ + NADH  (cytosol)

9. gluconokinase, EC 2.7.1.12
   ATP + D-Gluconate → 6-Phospho-D-gluconate + ADP + H+  (cytosol)
   Genes: PA2321 or PA2321

10. mannitol-1-phosphate 5-dehydrogenase, EC 1.1.1.17
   D-Mannitol 1-phosphate + NAD+ ⇌ D-Fructose 6-phosphate + H+ + NADH  (cytosol)
   Genes: mtlD [PA2342]

11. mannose-6-phosphate isomerase, EC 5.3.1.8
   D-Mannose 6-phosphate ⇌ D-Fructose 6-phosphate  (cytosol)
   Genes: wbpW [PA5452] or algA [PA3551]

12. methylmalonyl-CoA epimerase, EC 5.1.99.1
   (R)-Methylmalonyl-CoA ⇌ (S)-Methylmalonyl-CoA  (cytosol)

13. methylmalonyl-CoA mutase
   (R)-Methylmalonyl-CoA → Succinyl-CoA  (cytosol)

14. Phosphofructokinase, EC 2.7.1.11, 2.7.1.144, 2.7.1.56
   ATP + D-Tagatose 6-phosphate → ADP + H+ + D-Tagatose 1,6-biphosphate  (cytosol)
   Genes: fruK [PA3561]

15. phosphoglycolate phosphatase, EC 3.1.3.18
   2-Phosphoglycolate + H2O → Glycolate + Phosphate  (cytosol)
   Genes: PA3172 or PA3941 or PA0608

16. phosphomannomutase, EC 5.4.2.8
   D-Mannose 1-phosphate ⇌ D-Mannose 6-phosphate  (cytosol)
   Genes: algC [PA5322]

17. ribokinase, EC 2.7.1.15
   ATP + D-Ribose → ADP + H+ + alpha-D-Ribose 5-phosphate  (cytosol)
   Genes: rbsK [PA1950]

18. alpha,alpha-trehalase, EC 3.2.1.28
   H2O + Trehalose → 2 D-Glucose  (cytosol)
   Genes: treA [PA2416]

19. UDPglucose 4-epimerase, EC 5.1.3.2
   UDPglucose ⇌ UDPgalactose  (cytosol)
   Genes: wbpM [PA3141] or galE [PA1384] or wbpK [PA3146] or PA4068

20. UDPglucose--hexose-1-phosphate uridylyltransferase, EC 2.7.7.12
   alpha-D-Galactose 1-phosphate + UDPglucose ⇌ D-Glucose 1-phosphate + UDPgalactose  (cytosol)
   Genes: galU [PA2023]

21. phosphoglucomutase, EC 5.4.2.2, 5.4.2.5, 5.4.2.8
   D-Glucose 1-phosphate ⇌ D-Glucose 6-phosphate  (cytosol)
   Genes: algC [PA5322] or pgm [PA5131]

22. xylulokinase, EC 2.7.1.17
   ATP + D-Xylulose → ADP + H+ + D-Xylulose 5-phosphate  (cytosol)
   Genes: PA3024 or mtlY [PA2343]